# Cardiolipin Biosynthesis CL(22:5(4Z,7Z,10Z,13Z,16Z)/18:2(9Z,12Z)/20:2(11Z,14Z)/20:4(5Z,8Z,11Z,14Z)) (SMP0243333)

Organism: Homo sapiens
Category: Metabolite Pathway / Metabolic

## Description
Cardiolipin (CL) is an important component of the inner mitochondrial membrane where it constitutes about 20% of the total lipid composition. It is essential for the optimal function of numerous enzymes that are involved in mitochondrial energy metabolism (Wikipedia). Cardiolipin biosynthesis occurs mainly in the mitochondria, but there also exists an alternative synthesis route for CDP-diacylglycerol that takes place in the endoplasmic reticulum. This second route may supplement this pathway. All membrane-localized enzymes are coloured dark green in the image. First, dihydroxyacetone phosphate (or glycerone phosphate) from glycolysis is used by the cytosolic enzyme glycerol-3-phosphate dehydrogenase [NAD(+)] to synthesize sn-glycerol 3-phosphate. Second, the mitochondrial outer membrane enzyme glycerol-3-phosphate acyltransferase esterifies an acyl-group to the sn-1 position of sn-glycerol 3-phosphate to form 1-acyl-sn-glycerol 3-phosphate (lysophosphatidic acid or LPA). Third, the enzyme 1-acyl-sn-glycerol-3-phosphate acyltransferase converts LPA into phosphatidic acid (PA or 1,2-diacyl-sn-glycerol 3-phosphate) by esterifying an acyl-group to the sn-2 position of the glycerol backbone. PA is then transferred to the inner mitochondrial membrane to continue cardiolipin synthesis. Fourth, magnesium-dependent phosphatidate cytidylyltransferase catalyzes the conversion of PA into CDP-diacylglycerol. Fifth, CDP-diacylglycerol--glycerol-3-phosphate 3-phosphatidyltransferase synthesizes phosphatidylglycerophosphate (PGP). Sixth, phosphatidylglycerophosphatase and protein-tyrosine phosphatase dephosphorylates PGP to form phosphatidylglycerol (PG). Last, cardiolipin synthase catalyzes the synthesis of cardiolipin by transferring a phosphatidyl group from a second CDP-diacylglycerol to PG. It requires a divalent metal cation cofactor.

## Reactions among these elements
1. Dihydroxyacetone phosphate + NADH => Glycerol 3-phosphate + NAD; catalysed by Glycerol-3-phosphate dehydrogenase [NAD(+)], cytoplasmic (GPD1)
2. Osbondoyl-CoA + Glycerol 3-phosphate => Coenzyme A + LysoPA(22:5(4Z,7Z,10Z,13Z,16Z)/0:0); catalysed by Glycerol-3-phosphate acyltransferase (GPAM)
3. LysoPA(22:5(4Z,7Z,10Z,13Z,16Z)/0:0) + Linoleoyl-CoA => PA(22:5(4Z,7Z,10Z,13Z,16Z)/18:2(9Z,12Z)) + Coenzyme A; catalysed by 1-Acyl-sn-glycerol-3-phosphate acyltransferase epsilon (AGPAT5)
4. Cytidine triphosphate + PA(22:5(4Z,7Z,10Z,13Z,16Z)/18:2(9Z,12Z)) => Pyrophosphate + CDP-DG(22:5(4Z,7Z,10Z,13Z,16Z)/18:2(9Z,12Z)); catalysed by Phosphatidate cytidylyltransferase 2 (CDS2)
5. CDP-DG(22:5(4Z,7Z,10Z,13Z,16Z)/18:2(9Z,12Z)) + Glycerol 3-phosphate => PGP(22:5(4Z,7Z,10Z,13Z,16Z)/18:2(9Z,12Z)) + Cytidine monophosphate; catalysed by CDP-diacylglycerol--glycerol-3-phosphate 3-phosphatidyltransferase, mitochondrial (PGS1)

## Proteins
Glycerol-3-phosphate dehydrogenase [NAD(+)], cytoplasmic (GPD1, P21695); 1-Acyl-sn-glycerol-3-phosphate acyltransferase epsilon (AGPAT5, Q9NUQ2); Phosphatidate cytidylyltransferase 2 (CDS2, O95674); CDP-diacylglycerol--glycerol-3-phosphate 3-phosphatidyltransferase, mitochondrial (PGS1, Q32NB8); Phosphatidylglycerophosphatase and protein-tyrosine phosphatase 1 (PTPMT1, Q8WUK0); Cardiolipin synthase (CRLS1, Q9UJA2); Glycerol-3-phosphate acyltransferase

## Genes in the diagram
GPAM

## Metabolites
CDP-DG(22:5(4Z,7Z,10Z,13Z,16Z)/18:2(9Z,12Z)); Coenzyme A; Cytidine monophosphate; Cytidine triphosphate; Dihydroxyacetone phosphate; Glycerol 3-phosphate; Hydrogen Ion; Linoleoyl-CoA; LysoPA(22:5(4Z,7Z,10Z,13Z,16Z)/0:0); NAD; NADH; Osbondoyl-CoA; PA(22:5(4Z,7Z,10Z,13Z,16Z)/18:2(9Z,12Z)); PG(16:0/16:0); PGP(22:5(4Z,7Z,10Z,13Z,16Z)/18:2(9Z,12Z)); Phosphate; Pyrophosphate; Water

## References
PMID 16678169, PMID 21173190, PMID 22409430, PMID 16460752, PMID 24549054, PMID 7772607, PMID 14702039, PMID 17974005